Bacillus_subtilis_subsp._subtilis_str._168_SEED_model (yw595/SEED): Isoleucine degradation
Organism: Bacillus subtilis subsp. subtilis str. 168
8 reactions and 16 genes.

1. L-Isoleucine:2-oxoglutarate aminotransferase, EC 2.6.1.42
   2-Oxoglutarate + L-Isoleucine ⇌ L-Glutamate + 3MOP  (cytosol)
   Genes: (peg.240) or (peg.3860)

2. rxn07434, EC 1.2.4.4
   TPP + H+ + 3MOP → CO2 + 2-Methyl-1-hydroxybutyl-TPP  (cytosol)
   Genes: peg.2408 and peg.2409

3. rxn07435, EC 1.2.4.4
   Lipoamide + 2-Methyl-1-hydroxybutyl-TPP ⇌ TPP + S-(2-Methylbutanoyl)-dihydrolipoamide-E  (cytosol)
   Genes: peg.2408 and peg.2409

4. (S)-2-methylbutanoyl-CoA:enzyme N6-(dihydrolipoyl)lysine, EC 2.3.1.168
   Dihydrolipoamide + 2-Methylbutyryl-CoA ⇌ CoA + S-(2-Methylbutanoyl)-dihydrolipoamide-E  (cytosol)
   Genes: peg.2407

5. (2S,3S)-3-hydroxy-2-methylbutanoyl-CoA:NAD+ oxidoreductase, EC 1.1.1.35
   NAD + 2-methyl-3-hydroxy-butyryl-CoA ⇌ NADH + H+ + 2-Methylacetoacetyl-CoA  (cytosol)
   Genes: (peg.2420) or (peg.3289)

6. Propanoyl-CoA:acetyl-CoA C-acyltransferase, EC 2.3.1.16
   Acetyl-CoA + Propionyl-CoA ⇌ CoA + 2-Methylacetoacetyl-CoA  (cytosol)
   Genes: (peg.1035) or (peg.2421) or (peg.3288)

7. (2S,3S)-3-Hydroxy-2-methylbutanoyl-CoA hydro-liase, EC 4.2.1.17
   2-methyl-3-hydroxy-butyryl-CoA ⇌ H2O + Tiglyl-CoA  (cytosol)
   Genes: (peg.1719) or (peg.2857) or (peg.3289)

8. (S)-2-methylbutanoyl-CoA:oxygen 2,3-oxidoreductase, EC 1.3.99.2
   O2 + 2 2-Methylbutyryl-CoA → 2 H2O + 2 Tiglyl-CoA  (cytosol)
   Genes: (peg.2419) or (peg.3287) or (peg.3724) or (peg.452)